AGORA2 Streptococcus agalactiae MRI Z1 218: Starch and sucrose metabolism
Organism: Streptococcus agalactiae MRI Z1 218
19 reactions and 12 genes.

reaction | equation | compartment | EC | gene rule | PMID
beta-fructofuranosidase | H2O + Sucrose 6-phosphate => D-Fructose + D-Glucose 6-phosphate | cytosol | 3.2.1.26 | - | -
glycogen synthase (ADPGlc) | ADP alpha-D-glucoside(2-) => ADP + Glycogen + H+ | cytosol | 2.4.1.21 | SAG0166_RS0100215 | -
glycogen phosphorylase | Glycogen + phosphate => D-Glucose 1-phosphate | cytosol | - | glgP or SAG0166_RS0105540 | -
3 phospho D glyceroyl phosphate alpha D glucose 1 phosphate 6 phosphotransferase | 3-Phospho-D-glyceroyl phosphate + D-Glucose 1-phosphate => 3-Phospho-D-glycerate + Alpha-D-Glucose 1,6-bisphosphate | cytosol | - | SAG0166_RS0101450 | -
D Glucose 1 phosphate D glucose 1 phosphate 6 phosphotransferase irreversible | 2 D-Glucose 1-phosphate + H+ => Alpha-D-Glucose 1,6-bisphosphate + D-glucose | cytosol | - | WP_001062640.1 | -
Sucrose:sucrose 1F-beta-D-fructosyltransferase | 2 Sucrose <=> 1F-beta-D-Fructosylsucrose + D-glucose | cytosol | - | SAG0166_RS0107180 or QOR44_RS01680 | -
Maltodextrin phosphorylase (maltopentaose) | maltopentaose + phosphate <=> D-Glucose 1-phosphate + Maltotetraose | cytosol | 2.4.1.1 | glgP or SAG0166_RS0105540 | -
Maltodextrin phosphorylase (maltohexaose) | Maltohexaose + phosphate <=> D-Glucose 1-phosphate + maltopentaose | cytosol | 2.4.1.1 | SAG0166_RS0105540 or glgP | -
Maltodextrin phosphorylase (maltoheptaose) | maltoheptaose + phosphate <=> D-Glucose 1-phosphate + Maltohexaose | cytosol | 2.4.1.1 | glgP or SAG0166_RS0105540 | -
Amylomaltase (maltohexaose) | Maltose + Maltohexaose => D-glucose + maltoheptaose | cytosol | 2.4.1.25 | SAG0166_RS0105535 | -
Amylomaltase (maltopentaose) | Maltose + maltopentaose => D-glucose + Maltohexaose | cytosol | 2.4.1.25 | SAG0166_RS0105535 | -
Amylomaltase (maltotetraose) | Maltose + Maltotetraose => D-glucose + maltopentaose | cytosol | 2.4.1.25 | SAG0166_RS0105535 | -
maltose-6-phosphate hydrolase | H2O + Maltose 6-phosphate => D-Glucose 6-phosphate + D-glucose | cytosol | 3.2.1.122 | - | -
Maltodextrin Glucosidase (Maltotriose) | H2O + maltotriose => D-glucose + Maltose | cytosol | 3.2.1.20 | - | -
Amylomaltase (maltotriose) | Maltose + maltotriose => D-glucose + Maltotetraose | cytosol | 2.4.1.25 | SAG0166_RS0105535 | -
maltose O-acetyltransferase | Acetyl-CoA + Maltose <=> Acetyl-maltose + CoA | cytosol | 2.3.1.79 | SAG0166_RS0109865 | -
pullulane hydrolysis by alpha-1,6 pullulanase and alpha-amylase | 399 H2O + pullulan (n=1200 repeat units, alpha-1,4 and alph-1,6 bounds) => 400 maltotriose | extracellular space | 3.2.1.41 | - | -
trehalose-6-phosphate hydrolase | H2O + alpha,alpha-Trehalose 6-phosphate => D-Glucose 6-phosphate + D-glucose | cytosol | 3.2.1.93 | SAG0166_RS0102175 | -
Alpha, Alpha-Trehalase | H2O + Trehalose => 2 D-glucose | cytosol | 3.2.1.28 | SAG0166_RS0108595 or WP_000966715.1 | -